553190.4 (emmamglass/Gardnerella_Pangenome): Methane metabolism
Organism: Gardnerella vaginalis 409-05
3 reactions and 3 genes.
The model file names no subsystems; reactions are grouped by the subsystem or pathway that their identifiers have in BiGG, VMH, KEGG or MetaCyc, so a group may be only a fragment of its pathway.
The model names genes by KEGG entries, such as emt:CPZ25_004365. These are probably homologs, not this organism's own genes.

1. 5,10-methylenetetrahydromethanopterin:glycine hydroxymethyltransferase, EC 2.1.2.-, 2.1.2.1
   H4MPT + L-Serine ⇌ 5,10-Methylenetetrahydromethanopterin + H2O + Glycine  (cytosol)
   Genes: emt:CPZ25_004365

2. carbon-monoxide,water:ferredoxin oxidoreductase, EC 1.2.7.4
   Reducedferredoxin + CO2 + 3 H+ ⇌ CO + Oxidizedferredoxin + H2O  (cytosol)
   Genes: cthm:CFE_0172

3. Fructose-Bisphosphate Aldolase, Putative, EC 4.1.2.13
   Glycerone-phosphate + Glyceraldehyde3-phosphate ⇌ D-fructose-1,6-bisphosphate  (cytosol)
   Genes: gva:HMPREF0424_0114

Genes: emt:CPZ25_004365, cthm:CFE_0172, gva:HMPREF0424_0114